A KEGG organism pathway
Organism: Chlorobium phaeobacteroides DSM 266 (Prokaryotes > Bacteria > Chlorobiota > Chlorobium)
The steps and any description are KEGG's general ones. This genome's genes are matched to them by orthology.

Reactions
  Hexadecanoic acid <=> Palmitoyl-CoA. ATP + Hexadecanoic acid + CoA <=> AMP + Palmitoyl-CoA + Diphosphate (R01280, EC 6.2.1.3). Catalysed by long-chain-fatty-acid---CoA ligase: Cpha266_1519, Cpha266_2588.
  Aldehyde <=> Fatty acid. Aldehyde + NAD+ + H2O <=> Fatty acid + NADH + H+ (R00631, EC 1.2.1.3). Catalysed by aldehyde dehydrogenase (NAD+): Cpha266_2158.

This pathway is Fatty acid degradation - Chlorobium phaeobacteroides DSM 266.
KEGG pathway cph00071
Class: Metabolism > Lipid metabolism

Modules complete in this genome
  beta-Oxidation, acyl-CoA synthesis (M00086)
